One subsystem of MD2 (SystemsBioinformatics/pub-data), a genome-scale metabolic model of an organism or community that the file does not name: 12 reactions and 14 genes.

- L-Aspartate 4-semialdehyde + NADP+ + Phosphate <-> 4-Phospho-L-aspartate + H+ + NADPH in the cytosol. Aspartate-semialdehyde dehydrogenase (EC 1.2.1.11), encoded by BP1484.
- L-Aspartate + ATP <-> 4-Phospho-L-aspartate + ADP in the cytosol. Aspartate kinase (EC 2.7.2.4), encoded by BP1913.
- L-Aspartate 4-semialdehyde + Pyruvate -> 2,3-Dihydrodipicolinate + 2 H2O + H+ in the cytosol. Dihydrodipicolinate synthase, encoded by BP1570.
- 2,3-Dihydrodipicolinate + H+ + NADPH -> NADP+ + 2,3,4,5-Tetrahydrodipicolinate in the cytosol. Dihydrodipicolinate reductase (NADPH) (EC 1.3.1.26), encoded by BP2509.
- H2O + Succinyl-CoA + 2,3,4,5-Tetrahydrodipicolinate -> CoA + N-Succinyl-2-L-amino-6-oxoheptanedioate in the cytosol. Tetrahydrodipicolinate succinylase (EC 2.3.1.117), encoded by BP1764.
- 2-Oxoglutarate + N-Succinyl-LL-2,6-diaminoheptanedioate <-> L-Glutamate + N-Succinyl-2-L-amino-6-oxoheptanedioate in the cytosol. Succinyldiaminopimelate transaminase (EC 2.6.1.17), encoded by BP1977 or BP0451 or BP0945.
- H2O + N-Succinyl-LL-2,6-diaminoheptanedioate -> LL-2,6-Diaminoheptanedioate + Succinate in the cytosol. Succinyl-diaminopimelate desuccinylase (EC 3.5.1.18), encoded by BP1763.
- LL-2,6-Diaminoheptanedioate <-> Meso-2,6-Diaminoheptanedioate in the cytosol. Diaminopimelate epimerase (EC 5.1.1.7), encoded by BP3074.
- Meso-2,6-Diaminoheptanedioate + H+ -> CO2 + L-Lysine in the cytosol. Diaminopimelate decarboxylase (EC 4.1.1.20), encoded by BP3653.
- L-Allo-threonine -> Acetaldehyde + Glycine in the cytosol. L-allo-Threonine Aldolase, encoded by BP2407 or BP2952.
- H2O + O-Phospho-L-homoserine -> Phosphate + L-Threonine in the cytosol. Threonine synthase (EC 4.2.3.1), encoded by BP2783.
- L-Threonine -> Acetaldehyde + Glycine in the cytosol. Threonine aldolase (EC 4.1.2.48, 4.1.2.5), encoded by BP2407 or BP2952.

Subsystem: Threonine and Lysine Metabolism